Path2Models BMID000000141537: Retinol metabolism
Organism: Penicillium chrysogenum (strain ATCC 28089 / DSM 1075 / Wisconsin 54-1255)
2 reactions and 6 genes.
The model assigns no subsystems; reactions are grouped by the KEGG pathway of their KEGG reaction, so a group may be only a fragment of its pathway. Arrows are two-way because the pipeline did not curate directions.

reaction | equation | compartment | EC | gene rule | PMID
retinol:NAD+ oxidoreductase | H(+) + NADH(2-) + retinal ⇌ all-trans-retinol + NAD(+) | intracellular | 1.1.1.1, 1.1.1.105 | Pc12g07100 or Pc12g13440 or Pc16g06960 or Pc21g19580 or Pc21g22820 or Pc22g25070 | -
retinol: NADP+ oxidoreductase | H(+) + retinal + NADPH ⇌ all-trans-retinol + NADP(+) | intracellular | 1.1.1.-, 1.1.1.105, 1.1.1.300 | Pc12g07100 or Pc12g13440 or Pc16g06960 or Pc21g19580 or Pc21g22820 or Pc22g25070 | -